Nitrogen metabolism in Bacillus cereus ATCC 14579
Subsystem of KBase model GCF_000007825.1, a genome-scale metabolic model of Bacillus cereus ATCC 14579. It holds 5 reactions and 5 genes.
The model file names no subsystems; reactions are grouped by the subsystem or pathway that their identifiers have in BiGG, VMH, KEGG or MetaCyc, so a group may be only a fragment of its pathway.

reaction | equation | compartment | EC | gene rule | PMID
ammonium-hydroxide:NADP+ oxidoreductase | 3 NADH + 5 H+ + Nitrite → 2 H2O + 3 NAD + NH3 | cytosol | 1.6.6.-, 1.7.1.15, 1.7.1.4 | BC2135 and BC2136 | -
carbonate hydro-lyase (carbon-dioxide-forming) | H+ + H2CO3 ⇌ H2O + CO2 | cytosol | 4.2.1.1 | BC3140 and BC4791 | -
nitric oxide, NAD(P)H2:oxygen oxidoreductase | NADH + 2 O2 + 2 NO ⇌ NAD + H+ + 2 Nitrate | cytosol | 1.14.12.17 | BC1448 | -
nitric oxide, NADPH2:oxygen oxidoreductase | NADPH + 2 O2 + 2 NO ⇌ NADP + H+ + 2 Nitrate | cytosol | 1.14.12.17 | BC1448 | -
Nitrite reductase (NAD(P)H) | 3 NADPH + 5 H+ + Nitrite → 2 H2O + 3 NADP + NH3 | cytosol | 1.7.1.4 | BC2136 or BC2135 | -

Genes: BC2135, BC2136, BC3140, BC4791, BC1448